urea degradation I in an organism or community that the file does not name
Subsystem of bin_015 (David-Lee86/min-com-choc), a genome-scale metabolic model of an organism or community that the file does not name. It holds 3 reactions and 2 genes.

1. Urea carboxylase (UREA-CARBOXYLASE-RXN)
   ATP + urea + CO2 + H2O → 2 H+ + ADP + phosphate + urea-1-carboxylate  (cytosol)
   Genes: (bin_015_contig4_16801_17259_+) or (bin_015_contig4_15160_15897_+)

2. RXN-20065
   urea-1-carboxylate + H2O → 2 carbamate + H+  (cytosol)

3. cyanase (RXN0-5222)
   carbamate + 2 H+ → CO2 + ammonium  (cytosol)

Genes: bin_015_contig4_16801_17259_+, bin_015_contig4_15160_15897_+